Pathway: 2-Oxocarboxylic acid metabolism - Pseudomonas sp. Y39-6
KEGG pathway psyq01210
Organism: Pseudomonas sp. Y39-6 (Prokaryotes > Bacteria > other Gammaproteobacteria > Pseudomonas)
Derived from the reference map by orthology, which does not show that the pathway is active here.
Class: Pathway map

2-Oxocarboxylic acids, also called 2-oxo acids and alpha-keto acids, are the most elementary set of metabolites that includes pyruvate (2-oxopropanoate), 2-oxobutanoate, oxaloacetate (2-oxosuccinate) and 2-oxoglutarate. This diagram illustrates the architecture of chain extension and modification reaction modules for 2-oxocarboxylic acids. The chain extension module RM001 is a tricarboxylic pathway where acetyl-CoA derived carbon is used to extend the chain length by one. The chain modification modules RM002 (including RM032) and RM033, together with a reductive amination step (RC00006 or RC00036), generate basic and branched-chain amino acids, respectively. The modification module RM030 is used in the biosynthesis of glucosinolates, a class of plant secondary metabolites, for conversion to oxime followed by addition of thio-glucose moiety. Furthermore, the chain extension from 2-oxoadipate to 2-oxosuberate is followed by coenzyme B biosynthesis in methonogenic archaea.

Valine/isoleucine biosynthesis, pyruvate => valine / 2-oxobutanoate => isoleucine (module M00019, complete in this genome):
Step 1: Pyruvate => (S)-2-Acetolactate. (S)-2-Acetolactate + CO2 <=> 2 Pyruvate (R00226, EC 2.2.1.6). Catalysed by acetolactate synthase I/II/III large subunit: HXW90_08155, HXW90_10595, HXW90_26635; acetolactate synthase I/III small subunit: ilvN (HXW90_26630).
Step 2: (S)-2-Acetolactate <=> 3-Hydroxy-3-methyl-2-oxobutanoic acid (R05071, EC 1.1.1.86). Catalysed by ketol-acid reductoisomerase: ilvC (HXW90_26625).
Step 3: 3-Hydroxy-3-methyl-2-oxobutanoic acid => (R)-2,3-Dihydroxy-3-methylbutanoate. (R)-2,3-Dihydroxy-3-methylbutanoate + NADP+ <=> 3-Hydroxy-3-methyl-2-oxobutanoic acid + NADPH + H+ (R04440, EC 1.1.1.86). Catalysed by ketol-acid reductoisomerase: ilvC.
* Alternative to steps 2-3: (S)-2-Acetolactate => (R)-2,3-Dihydroxy-3-methylbutanoate. (R)-2,3-Dihydroxy-3-methylbutanoate + NADP+ <=> (S)-2-Acetolactate + NADPH + H+ (R04439, EC 1.1.1.86). Catalysed by ketol-acid reductoisomerase: ilvC.
Step 4: (R)-2,3-Dihydroxy-3-methylbutanoate => 3-Methyl-2-oxobutanoic acid. (R)-2,3-Dihydroxy-3-methylbutanoate <=> 3-Methyl-2-oxobutanoic acid + H2O (R04441, EC 4.2.1.9). Catalysed by dihydroxy-acid dehydratase: ilvD (HXW90_27095), ilvD (HXW90_29630).
Step 5: 3-Methyl-2-oxobutanoic acid <=> L-Valine. L-Valine + 2-Oxoglutarate <=> 3-Methyl-2-oxobutanoic acid + L-Glutamate (R01214, EC 2.6.1.42). Catalysed by branched-chain amino acid aminotransferase: HXW90_19730.
Step 6: New starting compound: 2-Oxobutanoate => (S)-2-Aceto-2-hydroxybutanoate. Pyruvate + 2-Oxobutanoate <=> (S)-2-Aceto-2-hydroxybutanoate + CO2 (R08648, EC 2.2.1.6). Catalysed by acetolactate synthase I/II/III large subunit: HXW90_08155, HXW90_10595, HXW90_26635; acetolactate synthase I/III small subunit: ilvN.
Step 7: (S)-2-Aceto-2-hydroxybutanoate <=> (R)-3-Hydroxy-3-methyl-2-oxopentanoate (R05069, EC 1.1.1.86). Catalysed by ketol-acid reductoisomerase: ilvC.
Step 8: (R)-3-Hydroxy-3-methyl-2-oxopentanoate => (R)-2,3-Dihydroxy-3-methylpentanoate. (R)-2,3-Dihydroxy-3-methylpentanoate + NADP+ <=> (R)-3-Hydroxy-3-methyl-2-oxopentanoate + NADPH + H+ (R05068, EC 1.1.1.86). Catalysed by ketol-acid reductoisomerase: ilvC.
Step 9: (R)-2,3-Dihydroxy-3-methylpentanoate => (S)-3-Methyl-2-oxopentanoic acid. (R)-2,3-Dihydroxy-3-methylpentanoate <=> (S)-3-Methyl-2-oxopentanoic acid + H2O (R05070, EC 4.2.1.9). Catalysed by dihydroxy-acid dehydratase: ilvD.
Step 10: (S)-3-Methyl-2-oxopentanoic acid <=> L-Isoleucine. L-Isoleucine + 2-Oxoglutarate <=> (S)-3-Methyl-2-oxopentanoic acid + L-Glutamate (R02199, EC 2.6.1.42). Catalysed by branched-chain amino acid aminotransferase: HXW90_19730.

Citrate cycle, first carbon oxidation, oxaloacetate => 2-oxoglutarate (module M00010, complete in this genome):
Step 1: Oxaloacetate + Acetyl-CoA => Citrate. Citrate + CoA <=> Acetyl-CoA + H2O + Oxaloacetate (R00351, EC 2.3.3.1, 2.3.3.5). Catalysed by citrate synthase: gltA (HXW90_09695); 2-methylcitrate synthase: prpC (HXW90_23660).
Step 2: Citrate => Isocitrate. Citrate <=> cis-Aconitate + H2O (R01325, EC 4.2.1.3). Catalysed by aconitate hydratase 2 / 2-methylisocitrate dehydratase: acnB (HXW90_16685); aconitate hydratase A / 2-methylisocitrate dehydratase: acnA (HXW90_08320). Then: Isocitrate <=> cis-Aconitate + H2O (R01900, EC 4.2.1.3). Catalysed by aconitate hydratase 2 / 2-methylisocitrate dehydratase: acnB; aconitate hydratase A / 2-methylisocitrate dehydratase: acnA. Alternatively: Citrate <=> Isocitrate (R01324, EC 4.2.1.3). Catalysed by aconitate hydratase 2 / 2-methylisocitrate dehydratase: acnB; aconitate hydratase A / 2-methylisocitrate dehydratase: acnA.
Step 3: Isocitrate => 2-Oxoglutarate. Isocitrate + NADP+ <=> Oxalosuccinate + NADPH + H+ (R01899, EC 1.1.1.42). Catalysed by isocitrate dehydrogenase: icd (HXW90_18825), HXW90_18830. Then: Oxalosuccinate <=> 2-Oxoglutarate + CO2 (R00268, EC 1.1.1.42). Catalysed by isocitrate dehydrogenase: icd, HXW90_18830. Alternatively: Isocitrate + NADP+ <=> 2-Oxoglutarate + CO2 + NADPH + H+ (R00267, EC 1.1.1.42). Catalysed by isocitrate dehydrogenase: icd, HXW90_18830. Alternatively: Isocitrate + NAD+ <=> 2-Oxoglutarate + CO2 + NADH + H+ (R00709, EC 1.1.1.41). Catalysed by isocitrate dehydrogenase (NAD+): HXW90_21565.

Ornithine biosynthesis, glutamate => ornithine (module M00028, complete in this genome):
Step 1: L-Glutamate => N-Acetyl-L-glutamate. Acetyl-CoA + L-Glutamate <=> CoA + N-Acetyl-L-glutamate (R00259, EC 2.3.1.1). Catalysed by glutamate N-acetyltransferase / amino-acid N-acetyltransferase: argJ (HXW90_25110); amino-acid N-acetyltransferase: argA (HXW90_29935).
Step 2: N-Acetyl-L-glutamate => N-Acetyl-L-glutamate 5-phosphate. ATP + N-Acetyl-L-glutamate <=> ADP + N-Acetyl-L-glutamate 5-phosphate (R02649, EC 2.7.2.8). Catalysed by acetylglutamate kinase: argB (HXW90_30565).
Step 3: N-Acetyl-L-glutamate 5-phosphate => N-Acetyl-L-glutamate 5-semialdehyde. N-Acetyl-L-glutamate 5-semialdehyde + Orthophosphate + NADP+ <=> N-Acetyl-L-glutamate 5-phosphate + NADPH + H+ (R03443, EC 1.2.1.38). Catalysed by N-acetyl-gamma-glutamyl-phosphate reductase: HXW90_28435.
Step 4: N-Acetyl-L-glutamate 5-semialdehyde => N-Acetylornithine. N-Acetylornithine + 2-Oxoglutarate <=> N-Acetyl-L-glutamate 5-semialdehyde + L-Glutamate (R02283, EC 2.6.1.11). Catalysed by acetylornithine/N-succinyldiaminopimelate aminotransferase: HXW90_08875, HXW90_28725.
Step 5: N-Acetylornithine => L-Ornithine. N-Acetylornithine + H2O <=> Acetate + L-Ornithine (R00669, EC 3.5.1.16). Catalysed by acetylornithine deacetylase: argE (HXW90_12955), argE (HXW90_21445), argE (HXW90_29940). Alternatively: N-Acetylornithine + L-Glutamate <=> L-Ornithine + N-Acetyl-L-glutamate (R02282, EC 2.3.1.35). Catalysed by glutamate N-acetyltransferase / amino-acid N-acetyltransferase: argJ.

Leucine biosynthesis, 2-oxoisovalerate => 2-oxoisocaproate (module M00432, complete in this genome):
Step 1: 3-Methyl-2-oxobutanoic acid + Acetyl-CoA => alpha-Isopropylmalate. alpha-Isopropylmalate + CoA <=> Acetyl-CoA + 3-Methyl-2-oxobutanoic acid + H2O (R01213, EC 2.3.3.13). Catalysed by 2-isopropylmalate synthase: leuA (HXW90_25800).
Step 2: alpha-Isopropylmalate => (2R,3S)-3-Isopropylmalate. alpha-Isopropylmalate <=> 2-Isopropylmaleate + H2O (R03968, EC 4.2.1.33). Catalysed by 3-isopropylmalate/(R)-2-methylmalate dehydratase large subunit: leuC (HXW90_21260); 3-isopropylmalate/(R)-2-methylmalate dehydratase small subunit: leuD (HXW90_21255). Then: (2R,3S)-3-Isopropylmalate <=> 2-Isopropylmaleate + H2O (R04001, EC 4.2.1.33). Catalysed by 3-isopropylmalate/(R)-2-methylmalate dehydratase large subunit: leuC; 3-isopropylmalate/(R)-2-methylmalate dehydratase small subunit: leuD.
Step 3: (2R,3S)-3-Isopropylmalate => 4-Methyl-2-oxopentanoate. (2R,3S)-3-Isopropylmalate + NAD+ <=> (2S)-2-Isopropyl-3-oxosuccinate + NADH + H+ (R04426, EC 1.1.1.85). Catalysed by 3-isopropylmalate dehydrogenase: leuB (HXW90_21245). Then: 4-Methyl-2-oxopentanoate + CO2 <=> (2S)-2-Isopropyl-3-oxosuccinate (R01652). Non-enzymatic.

Ectoine biosynthesis, aspartate => ectoine (module M00033, partly present):
Step 1: L-Aspartate => 4-Phospho-L-aspartate. ATP + L-Aspartate <=> ADP + 4-Phospho-L-aspartate (R00480, EC 2.7.2.4). Catalysed by aspartate kinase: HXW90_24300.
Step 2: 4-Phospho-L-aspartate => L-Aspartate 4-semialdehyde. L-Aspartate 4-semialdehyde + Orthophosphate + NADP+ <=> 4-Phospho-L-aspartate + NADPH + H+ (R02291, EC 1.2.1.11). Catalysed by aspartate-semialdehyde dehydrogenase: asd (HXW90_21240).
Step 3: L-Aspartate 4-semialdehyde => L-2,4-Diaminobutanoate. L-Glutamate + L-Aspartate 4-semialdehyde <=> 2-Oxoglutarate + L-2,4-Diaminobutanoate (R06977, EC 2.6.1.76). Catalysed by diaminobutyrate-2-oxoglutarate transaminase: HXW90_22350.
Step 4: L-2,4-Diaminobutanoate => N(gamma)-Acetyldiaminobutyrate. Reaction R06978. No gene is listed for this step.
Step 5: N(gamma)-Acetyldiaminobutyrate => Ectoine. Reaction R06979. No gene is listed for this step.

Isoleucine biosynthesis, pyruvate => 2-oxobutanoate (module M00535, partly present):
Step 1: Pyruvate => (R)-2-Methylmalate. Reaction R07399. No gene is listed for this step.
Step 2: (R)-2-Methylmalate => 2-Methylmaleate. (R)-2-Methylmalate <=> 2-Methylmaleate + H2O (R03896, EC 4.2.1.35). Catalysed by 3-isopropylmalate/(R)-2-methylmalate dehydratase large subunit: leuC; 3-isopropylmalate/(R)-2-methylmalate dehydratase small subunit: leuD.
Step 3: 2-Methylmaleate => D-erythro-3-Methylmalate. 2-Methylmaleate + H2O <=> D-erythro-3-Methylmalate (R03898, EC 4.2.1.35). Catalysed by 3-isopropylmalate/(R)-2-methylmalate dehydratase large subunit: leuC; 3-isopropylmalate/(R)-2-methylmalate dehydratase small subunit: leuD.
Step 4: D-erythro-3-Methylmalate => 2-Oxobutanoate. 2-Oxobutanoate + CO2 + NADH + H+ <=> D-erythro-3-Methylmalate + NAD+ (R00994, EC 1.1.1.85). Catalysed by 3-isopropylmalate dehydrogenase: leuB.

Further reactions:
* 2-Oxoglutarate <=> L-Glutamate. L-Alanine + 2-Oxoglutarate <=> Pyruvate + L-Glutamate (R00258, EC 2.6.1.2). Catalysed by alanine-synthesizing transaminase: HXW90_09370.
* Links 2-Oxoglutarate + L-Phenylalanine and L-Glutamate + Phenylpyruvate. L-Phenylalanine + 2-Oxoglutarate <=> Phenylpyruvate + L-Glutamate (R00694, EC 2.6.1.1). Catalysed by aspartate aminotransferase: HXW90_22750.
* Links 2-Oxoglutarate + L-Tyrosine and L-Glutamate + 3-(4-Hydroxyphenyl)pyruvate. L-Tyrosine + 2-Oxoglutarate <=> 3-(4-Hydroxyphenyl)pyruvate + L-Glutamate (R00734, EC 2.6.1.1). Catalysed by aspartate aminotransferase: HXW90_22750.
* 2-Oxoglutarate => Succinyl-CoA. 2-Oxoglutarate + CoA + NAD+ <=> Succinyl-CoA + CO2 + NADH + H+ (R08549, EC 1.2.1.105). Catalysed by 2-oxoglutarate dehydrogenase E1 component: HXW90_09720; dihydrolipoyl dehydrogenase: lpdA (HXW90_09730), lpdA (HXW90_14305), lpdA (HXW90_19725), lpdA (HXW90_27140); 2-oxoglutarate dehydrogenase E2 component (dihydrolipoamide succinyltransferase): odhB (HXW90_09725).
* 2-Oxoadipate => Glutaryl-CoA. 2-Oxoadipate + CoA + NAD+ <=> Glutaryl-CoA + CO2 + NADH + H+ (R01933, EC 1.2.1.-). Catalysed by dihydrolipoyl dehydrogenase: lpdA; 2-oxoglutarate dehydrogenase E2 component (dihydrolipoamide succinyltransferase): odhB.
* 2-Oxoadipate <=> L-2-Aminoadipate. L-2-Aminoadipate + 2-Oxoglutarate <=> 2-Oxoadipate + L-Glutamate (R01939, EC 2.6.1.39). Catalysed by 2-aminoadipate transaminase: HXW90_22215.
* Pyruvate => Acetyl-CoA. Pyruvate + CoA + NAD+ <=> Acetyl-CoA + CO2 + NADH + H+ (R00209, EC 1.2.1.104). Catalysed by pyruvate dehydrogenase E1 component: aceE (HXW90_02290), mdeB (HXW90_13830), aceE (HXW90_19340); dihydrolipoyl dehydrogenase: lpdA; pyruvate dehydrogenase E2 component (dihydrolipoyllysine-residue acetyltransferase): aceF (HXW90_02285), HXW90_14300, HXW90_17230, HXW90_27145.
* 3-Methyl-2-oxobutanoic acid => 2-Methylpropanoyl-CoA. 3-Methyl-2-oxobutanoic acid + CoA + NAD+ <=> 2-Methylpropanoyl-CoA + CO2 + NADH + H+ (R01210, EC 1.2.1.25). Catalysed by 2-oxoisovalerate dehydrogenase E1 component subunit alpha: HXW90_19710; 2-oxoisovalerate dehydrogenase E1 component subunit beta: HXW90_19715; dihydrolipoyl dehydrogenase: lpdA; 2-oxoisovalerate dehydrogenase E2 component (dihydrolipoyl transacylase): HXW90_19720; 2-oxoisovalerate dehydrogenase E1 component: HXW90_27155.
* 2-Oxobutanoate <=> (S)-2-Aminobutanoate. (S)-2-Aminobutanoate + 2-Oxoglutarate <=> 2-Oxobutanoate + L-Glutamate (R10991, EC 2.6.1.42). Catalysed by branched-chain amino acid aminotransferase: HXW90_19730.
* (S)-3-Methyl-2-oxopentanoic acid => (S)-2-Methylbutanoyl-CoA. (S)-3-Methyl-2-oxopentanoic acid + CoA + NAD+ <=> (S)-2-Methylbutanoyl-CoA + CO2 + NADH + H+ (R03171, EC 1.2.1.25). Catalysed by 2-oxoisovalerate dehydrogenase E1 component subunit alpha: HXW90_19710; 2-oxoisovalerate dehydrogenase E1 component subunit beta: HXW90_19715; dihydrolipoyl dehydrogenase: lpdA; 2-oxoisovalerate dehydrogenase E2 component (dihydrolipoyl transacylase): HXW90_19720; 2-oxoisovalerate dehydrogenase E1 component: HXW90_27155.
* Oxaloacetate <=> L-Aspartate. L-Aspartate + 2-Oxoglutarate <=> Oxaloacetate + L-Glutamate (R00355, EC 2.6.1.1). Catalysed by aspartate aminotransferase: HXW90_22750.
* alpha-Isopropylmalate => (2R,3S)-3-Isopropylmalate. (2R,3S)-3-Isopropylmalate <=> alpha-Isopropylmalate (R10170, EC 4.2.1.33). Catalysed by 3-isopropylmalate/(R)-2-methylmalate dehydratase large subunit: leuC; 3-isopropylmalate/(R)-2-methylmalate dehydratase small subunit: leuD.
* (2R,3S)-3-Isopropylmalate => 4-Methyl-2-oxopentanoate. (2R,3S)-3-Isopropylmalate + NAD+ <=> 4-Methyl-2-oxopentanoate + CO2 + NADH + H+ (R10052, EC 1.1.1.85). Catalysed by 3-isopropylmalate dehydrogenase: leuB.
* 4-Methyl-2-oxopentanoate <=> L-Leucine. L-Leucine + 2-Oxoglutarate <=> 4-Methyl-2-oxopentanoate + L-Glutamate (R01090, EC 2.6.1.42). Catalysed by branched-chain amino acid aminotransferase: HXW90_19730.
* 4-Methyl-2-oxopentanoate => 3-Methylbutanoyl-CoA. 4-Methyl-2-oxopentanoate + CoA + NAD+ <=> 3-Methylbutanoyl-CoA + CO2 + NADH + H+ (R01651, EC 1.2.1.25). Catalysed by 2-oxoisovalerate dehydrogenase E1 component subunit alpha: HXW90_19710; 2-oxoisovalerate dehydrogenase E1 component subunit beta: HXW90_19715; dihydrolipoyl dehydrogenase: lpdA; 2-oxoisovalerate dehydrogenase E2 component (dihydrolipoyl transacylase): HXW90_19720; 2-oxoisovalerate dehydrogenase E1 component: HXW90_27155.
* L-Alanine <=> Pyruvate. L-Alanine + Glyoxylate <=> Pyruvate + Glycine (R00369, EC 2.6.1.-). Catalysed by 2-aminoadipate transaminase: HXW90_22215.
* 2-(2'-Methylthio)ethylmalic acid <=> 3-(2'-Methylthio)ethylmalic acid (R08620, EC 4.2.1.170). Catalysed by 3-isopropylmalate/(R)-2-methylmalate dehydratase large subunit: leuC.
* Links 2-Oxo-5-methylthiopentanoic acid and Homomethionine. 2-Oxo-5-methylthiopentanoic acid + L-Amino acid <=> Homomethionine + 2-Oxo acid (R08622, EC 2.6.1.-). Catalysed by branched-chain amino acid aminotransferase: HXW90_19730.
* 2-(3'-Methylthio)propylmalic acid <=> 3-(3'-Methylthio)propylmalic acid (R08624, EC 4.2.1.170). Catalysed by 3-isopropylmalate/(R)-2-methylmalate dehydratase large subunit: leuC.
* Links 2-Oxo-6-methylthiohexanoic acid and Dihomomethionine. 2-Oxo-6-methylthiohexanoic acid + L-Amino acid <=> Dihomomethionine + 2-Oxo acid (R08626, EC 2.6.1.-). Catalysed by branched-chain amino acid aminotransferase: HXW90_19730.
* 2-(4'-Methylthio)butylmalic acid <=> 3-(4'-Methylthio)butylmalic acid (R08628, EC 4.2.1.170). Catalysed by 3-isopropylmalate/(R)-2-methylmalate dehydratase large subunit: leuC.
* 2-(5'-Methylthio)pentylmalic acid <=> 3-(5'-Methylthio)pentylmalic acid (R08634, EC 4.2.1.170). Catalysed by 3-isopropylmalate/(R)-2-methylmalate dehydratase large subunit: leuC.
* 2-(6'-Methylthio)hexylmalic acid <=> 3-(6'-Methylthio)hexylmalic acid (R08641, EC 4.2.1.170). Catalysed by 3-isopropylmalate/(R)-2-methylmalate dehydratase large subunit: leuC.
* 2-(7'-Methylthio)heptylmalic acid <=> 3-(7'-Methylthio)heptylmalic acid (R08645, EC 4.2.1.170). Catalysed by 3-isopropylmalate/(R)-2-methylmalate dehydratase large subunit: leuC.

Modules complete in this genome:
* Valine/isoleucine biosynthesis, pyruvate => valine / 2-oxobutanoate => isoleucine (M00019)
* Ornithine biosynthesis, glutamate => ornithine (M00028)
* Citrate cycle, first carbon oxidation, oxaloacetate => 2-oxoglutarate (M00010)
* Citrate cycle, second carbon oxidation, 2-oxoglutarate => oxaloacetate (M00011)
* Leucine biosynthesis, 2-oxoisovalerate => 2-oxoisocaproate (M00432)
* Pyruvate oxidation, pyruvate => acetyl-CoA (M00307)
